# Cardiolipin Biosynthesis CL(a-13:0/i-21:0/i-24:0/i-17:0) (SMP0048470, PW049376)

Organism: Homo sapiens
Category: Disease

## Summary
Cardiolipin (CL) is an important component of the inner mitochondrial membrane where it constitutes about 20% of the total lipid composition. It is essential for the optimal function of numerous enzymes that are involved in mitochondrial energy metabolism. (Wikipedia) Cardiolipin biosynthesis occurs mainly in the mitochondria, but there also exists an alternative synthesis route for CDP-diacylglycerol that takes place in the endoplasmic reticulum. This second route may supplement this pathway. All membrane-localized enzymes are coloured dark green in the image. First, dihydroxyacetone phosphate (or glycerone phosphate) from glycolysis is used by the cytosolic enzyme glycerol-3-phosphate dehydrogenase [NAD(+)] to synthesize sn-glycerol 3-phosphate. Second, the mitochondrial outer membrane enzyme glycerol-3-phosphate acyltransferase esterifies an acyl-group to the sn-1 position of sn-glycerol 3-phosphate to form 1-acyl-sn-glycerol 3-phosphate (lysophosphatidic acid or LPA). Third, the enzyme 1-acyl-sn-glycerol-3-phosphate acyltransferase converts LPA into phosphatidic acid (PA or 1,2-diacyl-sn-glycerol 3-phosphate) by esterifying an acyl-group to the sn-2 position of the glycerol backbone. PA is then transferred to the inner mitochondrial membrane to continue cardiolipin synthesis. Fourth, magnesium-dependent phosphatidate cytidylyltransferase catalyzes the conversion of PA into CDP-diacylglycerol. Fifth, CDP-diacylglycerol--glycerol-3-phosphate 3-phosphatidyltransferase synthesizes phosphatidylglycerophosphate (PGP). Sixth, phosphatidylglycerophosphatase and protein-tyrosine phosphatase dephosphorylates PGP to form phosphatidylglycerol (PG). Last, cardiolipin synthase catalyzes the synthesis of cardiolipin by transferring a phosphatidyl group from a second CDP-diacylglycerol to PG. It requires a divalent metal cation cofactor. Newly synthesized cardiolipins undergo remodeling, a process carried out by the enzyme tafazzin. A mutated tafazzin gene disrupts this post-synthetic remodeling and causes Barth syndrome (BTHS), an X-linked human disease (PMID: 16973164). BTHS patients seem to lack acyl specificity and consequently, many potential cardiolipin species can exist (PMID: 16226238).

## Proteins
Phosphatidate cytidylyltransferase 2 (CDS2, O95674); Cardiolipin synthase (CRLS1, Q9UJA2); CDP-diacylglycerol--glycerol-3-phosphate 3-phosphatidyltransferase, mitochondrial (PGS1, Q32NB8); Glycerol-3-phosphate acyltransferase 1, mitochondrial (GPAM, Q9HCL2); Glycerol-3-phosphate dehydrogenase [NAD(+)], cytoplasmic (GPD1, P21695); Phosphatidylglycerophosphatase and protein-tyrosine phosphatase 1 (PTPMT1, Q8WUK0); 1-acyl-sn-glycerol-3-phosphate acyltransferase epsilon (AGPAT5, Q9NUQ2)

## Metabolites
Anteisotridecanoyl-CoA; CDP-DG(a-13:0/i-21:0); CDP-DG(i-24:0/i-17:0); CL(a-13:0/i-21:0/i-24:0/i-17:0); Coenzyme A; Cytidine monophosphate; Cytidine triphosphate; Dihydroxyacetone phosphate; Glycerol 3-phosphate; Hydrogen Ion; Isoheneicosanoyl-CoA; LPA(a-13:0/0:0); NAD; NADH; PA(a-13:0/i-21:0); PG(a-13:0/i-21:0); PGP(a-13:0/i-21:0); Phosphate; Pyrophosphate; Water

## Reactions and transport
1. NADH + Dihydroxyacetone phosphate + Hydrogen Ion => NAD + Glycerol 3-phosphate; catalyst: Glycerol-3-phosphate dehydrogenase [NAD(+)], cytoplasmic (GPD1)
2. Anteisotridecanoyl-CoA + Glycerol 3-phosphate => Coenzyme A + LPA(a-13:0/0:0); catalyst: Glycerol-3-phosphate acyltransferase 1, mitochondrial (GPAM)
3. Isoheneicosanoyl-CoA + LPA(a-13:0/0:0) => Coenzyme A + PA(a-13:0/i-21:0); catalyst: 1-acyl-sn-glycerol-3-phosphate acyltransferase epsilon (AGPAT5)
4. Cytidine triphosphate + PA(a-13:0/i-21:0) => CDP-DG(a-13:0/i-21:0) + Pyrophosphate; catalyst: Phosphatidate cytidylyltransferase 2 (CDS2); EC 2.7.7.41
5. CDP-DG(a-13:0/i-21:0) + Glycerol 3-phosphate => Cytidine monophosphate + PGP(a-13:0/i-21:0); catalyst: CDP-diacylglycerol--glycerol-3-phosphate 3-phosphatidyltransferase, mitochondrial (PGS1); EC 2.7.8.5
6. PGP(a-13:0/i-21:0) + Water => PG(a-13:0/i-21:0) + Phosphate; catalyst: Phosphatidylglycerophosphatase and protein-tyrosine phosphatase 1 (PTPMT1)
7. CDP-DG(i-24:0/i-17:0) + PG(a-13:0/i-21:0) => Cytidine monophosphate + CL(a-13:0/i-21:0/i-24:0/i-17:0); catalyst: Cardiolipin synthase (CRLS1)

## Linked pathways
Glycolysis via Dihydroxyacetone phosphate

## References
PMID 16678169, PMID 21173190, PMID 22409430, PMID 18238778, PMID 16460752, PMID 24549054, PMID 7772607, PMID 14702039, PMID 17974005